One subsystem of Bacillus_cereus_03BB108_SEED_model (yw595/SEED), a genome-scale metabolic model of Bacillus cereus 03BB108: 5 reactions and 12 genes.
The model file names no subsystems; reactions are grouped by the subsystem or pathway that their identifiers have in BiGG, VMH, KEGG or MetaCyc, so a group may be only a fragment of its pathway.

1. Raffinose fructohydrolase, EC 3.2.1.26
   H2O + Melitose ⇌ D-Fructose + Melibiose  (cytosol)
   Genes: peg.4332

2. alpha-D-Glucoside glucohydrolase, EC 3.2.1.20
   H2O + Sucrose ⇌ D-Glucose + D-Fructose  (cytosol)
   Genes: peg.3476

3. ATP:D-tagatose-6-phosphate 1-phosphotransferase, EC 2.7.1.144
   ATP + D-Tagatose 6-phosphate ⇌ ADP + D-Tagatose 1,6-biphosphate  (cytosol)
   Genes: (peg.5119) or (peg.2151)

4. UTP:alpha-D-hexose-1-phosphate uridylyltransferase, EC 2.7.7.10
   UTP + D-Galactose 1-phosphate ⇌ PPi + UDP-galactose  (cytosol)
   Genes: peg.3824

5. UDPglucose 4-epimerase, EC 5.1.3.2
   UDP-glucose ⇌ UDP-galactose  (cytosol)
   Genes: (peg.3008 and peg.3195 and peg.3198) or (peg.5414 and peg.5415 and peg.5416) or (peg.1920)

Subsystem: Galactose metabolism